2-Oxocarboxylic acid metabolism - Mycoplasmopsis agalactiae 5632
KEGG pathway mal01210
Organism: Mycoplasmopsis agalactiae 5632 (Prokaryotes > Bacteria > Mycoplasmatota > Mycoplasmopsis)
Derived from the reference map by orthology, which does not show that the pathway is active here.
Class: Pathway map

[Reactions]
* 2-Oxoglutarate => Succinyl-CoA. 2-Oxoglutarate + CoA + NAD+ <=> Succinyl-CoA + CO2 + NADH + H+ (R08549, EC 1.2.1.105). Catalysed by dihydrolipoyl dehydrogenase: pdhD (MAGa1040).
* 2-Oxoadipate => Glutaryl-CoA. 2-Oxoadipate + CoA + NAD+ <=> Glutaryl-CoA + CO2 + NADH + H+ (R01933, EC 1.2.1.-). Catalysed by dihydrolipoyl dehydrogenase: pdhD.
* Pyruvate => Acetyl-CoA. Pyruvate + CoA + NAD+ <=> Acetyl-CoA + CO2 + NADH + H+ (R00209, EC 1.2.1.104). Catalysed by pyruvate dehydrogenase E1 component subunit alpha: pdhA (MAGa1000); pyruvate dehydrogenase E1 component subunit beta: pdhB (MAGa1010); dihydrolipoyl dehydrogenase: pdhD; pyruvate dehydrogenase E2 component (dihydrolipoyllysine-residue acetyltransferase): pdhC (MAGa1030).
* 3-Methyl-2-oxobutanoic acid => 2-Methylpropanoyl-CoA. 3-Methyl-2-oxobutanoic acid + CoA + NAD+ <=> 2-Methylpropanoyl-CoA + CO2 + NADH + H+ (R01210, EC 1.2.1.25). Catalysed by dihydrolipoyl dehydrogenase: pdhD.
* (S)-3-Methyl-2-oxopentanoic acid => (S)-2-Methylbutanoyl-CoA. (S)-3-Methyl-2-oxopentanoic acid + CoA + NAD+ <=> (S)-2-Methylbutanoyl-CoA + CO2 + NADH + H+ (R03171, EC 1.2.1.25). Catalysed by dihydrolipoyl dehydrogenase: pdhD.
* 4-Methyl-2-oxopentanoate => 3-Methylbutanoyl-CoA. 4-Methyl-2-oxopentanoate + CoA + NAD+ <=> 3-Methylbutanoyl-CoA + CO2 + NADH + H+ (R01651, EC 1.2.1.25). Catalysed by dihydrolipoyl dehydrogenase: pdhD.

[Modules complete in this genome]
* Pyruvate oxidation, pyruvate => acetyl-CoA (M00307)
